2702.436 (emmamglass/bacterialvaginosis_interactions): Exchange and demand reactions
Organism: Gardnerella vaginalis
71 reactions.

Boundary reactions, extracellular, both ways: dAMP; Selenate; Catechol; tetracosanoate; Celloheptaose; Oxaloacetate; Farnesylfarnesylgeraniol; Co3+; 3-Methyl-2-oxobutanoate; L-Prolinylglycine; Quinolinate; Supraene; Mn2+; Acetyl-ACP; Selenocysteine; TPP; L-met-L-ala; Ala-Ala; Citrate; Tetrathionate; Selenite; L-ala-L-gln; Mg; FADH2; Dethiobiotin; 3MOP; hexadecanoyl-acp; L-ala-L-his; UDP-N-acetylglucosamine; Farnesyldiphosphate; Tetradecenoyl-CoA; Na+; L-Malate; K+; L-ala-L-leu; Ca2+; L-alanine-D-glutamate-meso-2,6-diaminoheptanedioate-D-alanine; Malonyl-CoA; Cl-; Sphinganine 1-phosphate; fe3; 5-Methyltetrahydrofolate; fructoselysine; H2O; H+; methymenaquinol 7; Sulfite; L-Alanine; L-Arginine; L-Asparagine; L-Aspartate; L-Cysteine; L-Glutamine; L-Glutamate; Glycine; L-Histidine; L-Isoleucine; L-Leucine; L-Lysine; L-Methionine; L-Phenylalanine; L-Proline; L-Serine; L-Threonine; L-Tryptophan; L-Tyrosine; L-Valine; D-Glucose; Co2+; Fe2+.

Boundary reactions, cytosol, leaves the system: Biomass.